# Cardiolipin Biosynthesis CL(13:0/a-17:0/22:0/24:0) (SMP0271205)

Organism: Mus musculus
Category: Metabolite Pathway / Metabolic

## Reactions among these elements
1. Dihydroxyacetone phosphate + NADH => Glycerol 3-phosphate + NAD; enzyme: Glycerol-3-phosphate dehydrogenase [NAD(+)], cytoplasmic (Gpd1)

## Proteins
Glycerol-3-phosphate dehydrogenase [NAD(+)], cytoplasmic (Gpd1, P13707); Glycerol-3-phosphate dehydrogenase [NAD(+)], cytoplasmic (Gpd1, Q5DTS5); 1-Acyl-sn-glycerol-3-phosphate acyltransferase epsilon (Agpat5, Q9D1E8); 1-acyl-sn-glycerol-3-phosphate acyltransferase epsilon (Agpat5, Q8CGN6); Phosphatidate cytidylyltransferase 2 (Cds2, Q99L43); Phosphatidate cytidylyltransferase 2 (Cds2, Q6NSU1); CDP-diacylglycerol--glycerol-3-phosphate 3-phosphatidyltransferase, mitochondrial (Pgs1, Q8BHF7); CDP-diacylglycerol--glycerol-3-phosphate 3-phosphatidyltransferase, mitochondrial (Pgs1, Q8R4R7); Phosphatidylglycerophosphatase and protein-tyrosine phosphatase 1 (Ptpmt1, Q66GT5); Phosphatidylglycerophosphatase and protein-tyrosine phosphatase 1 (Ptpmt1, Q9D622); Glycerol-3-phosphate acyltransferase; Cardiolipin synthase

## Genes in the diagram
Gpam, Crls1

## Metabolites
Anteisoheptadecanoyl-CoA; CDP-DG(22:0/24:0); Coenzyme A; Cytidine monophosphate; Cytidine triphosphate; Dihydroxyacetone phosphate; Glycerol 3-phosphate; Hydrogen Ion; NAD; NADH; PG(16:0/16:0); Phosphate; Pyrophosphate; Tridecanoyl-CoA; Water

## Summary
Cardiolipin (CL) is an important component of the inner mitochondrial membrane where it constitutes about 20% of the total lipid composition. It is essential for the optimal function of numerous enzymes that are involved in mitochondrial energy metabolism (Wikipedia). Cardiolipin biosynthesis occurs mainly in the mitochondria, but there also exists an alternative synthesis route for CDP-diacylglycerol that takes place in the endoplasmic reticulum. This second route may supplement this pathway. All membrane-localized enzymes are coloured dark green in the image. First, dihydroxyacetone phosphate (or glycerone phosphate) from glycolysis is used by the cytosolic enzyme glycerol-3-phosphate dehydrogenase [NAD(+)] to synthesize sn-glycerol 3-phosphate. Second, the mitochondrial outer membrane enzyme glycerol-3-phosphate acyltransferase esterifies an acyl-group to the sn-1 position of sn-glycerol 3-phosphate to form 1-acyl-sn-glycerol 3-phosphate (lysophosphatidic acid or LPA). Third, the enzyme 1-acyl-sn-glycerol-3-phosphate acyltransferase converts LPA into phosphatidic acid (PA or 1,2-diacyl-sn-glycerol 3-phosphate) by esterifying an acyl-group to the sn-2 position of the glycerol backbone. PA is then transferred to the inner mitochondrial membrane to continue cardiolipin synthesis. Fourth, magnesium-dependent phosphatidate cytidylyltransferase catalyzes the conversion of PA into CDP-diacylglycerol. Fifth, CDP-diacylglycerol--glycerol-3-phosphate 3-phosphatidyltransferase synthesizes phosphatidylglycerophosphate (PGP). Sixth, phosphatidylglycerophosphatase and protein-tyrosine phosphatase dephosphorylates PGP to form phosphatidylglycerol (PG). Last, cardiolipin synthase catalyzes the synthesis of cardiolipin by transferring a phosphatidyl group from a second CDP-diacylglycerol to PG. It requires a divalent metal cation cofactor.

## References
PMID 3027100, PMID 3755721, PMID 3015943, PMID 1721057, PMID 16682971, PMID 16141072